Lysine degradation in Coprothermobacter proteolyticus (strain ATCC 35245 / DSM 5265 / BT)
Subsystem of Path2Models BMID000000140838, a genome-scale metabolic model of Coprothermobacter proteolyticus (strain ATCC 35245 / DSM 5265 / BT). It holds 3 reactions and 2 genes.
The model assigns no subsystems; reactions are grouped by the KEGG pathway of their KEGG reaction, so a group may be only a fragment of its pathway. Arrows are two-way because the pipeline did not curate directions.

1. Acetyl-CoA:acetyl-CoA C-acetyltransferase (MNXR341_i), EC 2.3.1.16, 2.3.1.9
   CoA + acetoacetyl-CoA(4-) <-> 2 acetyl-CoA(4-)  (intracellular)
   Genes: COPRO5265_1386

2. L-2-aminoadipate:2-oxoglutarate aminotransferase (MNXR30562_i), EC 2.6.1.39
   2-oxoglutarate + L-2-aminoadipate <-> 2-oxoadipate(2-) + L-glutamate  (intracellular)
   Genes: COPRO5265_0556

3. (S)-3-Hydroxybutanoyl-CoA hydro-lyase (MNXR1863_i), EC 4.2.1.-, 4.2.1.116, 4.2.1.17, 4.2.1.55
   H2O + crotonoyl-CoA(4-) <-> (S)-3-hydroxybutanoyl-CoA(4-)  (intracellular)